Threonine and Lysine Metabolism in an organism or community that the file does not name
Subsystem of SRR9220317.asm1 (Gibbons-Lab/2021_microbiome_course_data), a genome-scale metabolic model of an organism or community that the file does not name. It holds 17 reactions and 22 genes.
The model file names no subsystems; reactions are grouped by the subsystem or pathway that their identifiers have in BiGG, VMH, KEGG or MetaCyc, so a group may be only a fragment of its pathway.

reaction | equation | compartment | EC | gene rule | PMID
Aminopropanol dehydrogenase reversible | Aminoacetone + H+ + Nicotinamide adenine dinucleotide - reduced <=> 1-Aminopropan-2-ol + Nicotinamide adenine dinucleotide | cytosol | 1.1.1.75, 2.3.1.37 | - | -
Aspartate kinase | L-Aspartate + ATP <=> 4-Phospho-L-aspartate + ADP | cytosol | 2.7.2.4 | k141_13_27 or k141_23_200 | -
Aspartate-semialdehyde dehydrogenase | L-Aspartate 4-semialdehyde + Nicotinamide adenine dinucleotide phosphate + Phosphate <=> 4-Phospho-L-aspartate + H+ + Nicotinamide adenine dinucleotide phosphate - reduced | cytosol | 1.2.1.11 | k141_23_202 | -
L-allo-threonine dehydrogenase | L-Allo-threonine + Nicotinamide adenine dinucleotide phosphate <=> L-2-Amino-3-oxobutanoate + H+ + Nicotinamide adenine dinucleotide phosphate - reduced | cytosol | 1.1.1.381 | - | -
Homoserine dehydrogenase (NADPH) | L-Homoserine + Nicotinamide adenine dinucleotide phosphate <=> L-Aspartate 4-semialdehyde + H+ + Nicotinamide adenine dinucleotide phosphate - reduced | cytosol | 1.1.1.3 | k141_12_91 or k141_23_200 | -
Dihydrodipicolinate synthase | L-Aspartate 4-semialdehyde + Pyruvate => 2,3-Dihydrodipicolinate + 2 H2O + H+ | cytosol | - | k141_13_6 | -
Dihydrodipicolinate reductase (NADPH) | 2,3-Dihydrodipicolinate + H+ + Nicotinamide adenine dinucleotide phosphate - reduced => Nicotinamide adenine dinucleotide phosphate + 2,3,4,5-Tetrahydrodipicolinate | cytosol | 1.3.1.26 | k141_13_9 | -
Tetrahydrodipicolinate succinylase | H2O + Succinyl-CoA + 2,3,4,5-Tetrahydrodipicolinate => Coenzyme A + N-Succinyl-2-L-amino-6-oxoheptanedioate | cytosol | 2.3.1.117 | k141_4_17 | -
Succinyldiaminopimelate transaminase | 2-Oxoglutarate + N-Succinyl-LL-2,6-diaminoheptanedioate <=> L-Glutamate + N-Succinyl-2-L-amino-6-oxoheptanedioate | cytosol | 2.6.1.17 | k141_17_206 or k141_21_32 or k141_23_24 or k141_23_257 or k141_23_437 or k141_26_16 or k141_7_276 | -
Homoserine kinase | ATP + L-Homoserine => ADP + H+ + O-Phospho-L-homoserine | cytosol | 2.7.1.39 | k141_12_92 | -
Threonine synthase | H2O + O-Phospho-L-homoserine => Phosphate + L-Threonine | cytosol | 4.2.3.1 | k141_7_243 | -
Threonine aldolase | L-Threonine => Acetaldehyde + Glycine | cytosol | 4.1.2.48, 4.1.2.5 | k141_17_174 or k141_7_242 | -
Phospho-L-threonine phosphatase (periplasmic) | H2O + L-Threonine O-3-phosphate => Phosphate + L-Threonine | periplasm | 3.1.3 | k141_24_6 | -
Succinyl-diaminopimelate desuccinylase | H2O + N-Succinyl-LL-2,6-diaminoheptanedioate => LL-2,6-Diaminoheptanedioate + Succinate | cytosol | 3.5.1.18 | k141_23_300 | -
Diaminopimelate epimerase | LL-2,6-Diaminoheptanedioate <=> Meso-2,6-Diaminoheptanedioate | cytosol | 5.1.1.7 | k141_8_60 | -
Diaminopimelate decarboxylase | Meso-2,6-Diaminoheptanedioate + H+ => CO2 + L-Lysine | cytosol | 4.1.1.20 | k141_12_90 | -
L-allo-Threonine Aldolase | L-Allo-threonine => Acetaldehyde + Glycine | cytosol | - | k141_7_242 | -